Pathway: Monobactam biosynthesis - Azoarcus sp. KH32C
KEGG pathway aza00261
Organism: Azoarcus sp. KH32C (Prokaryotes > Bacteria > Betaproteobacteria > Azoarcus)
The steps and any description are KEGG's general ones. This genome's genes are matched to them by orthology.
Class: Metabolism > Biosynthesis of other secondary metabolites

[Reactions]
- L-Aspartate => 4-Phospho-L-aspartate. ATP + L-Aspartate <=> ADP + 4-Phospho-L-aspartate (R00480, EC 2.7.2.4). Catalysed by aspartate kinase: lysC (AZKH_3488).
- Sulfate => Adenylyl sulfate. ATP + Sulfate <=> Diphosphate + Adenylyl sulfate (R00529, EC 2.7.7.4). Catalysed by bifunctional enzyme CysN/CysC: cysC_cysN (AZKH_3584); sulfate adenylyltransferase subunit 1: cysN (AZKH_4286); sulfate adenylyltransferase subunit 2: cysD (AZKH_3585), cysD (AZKH_4285).
- Pyruvate + L-Aspartate 4-semialdehyde => (2S,4S)-4-Hydroxy-2,3,4,5-tetrahydrodipicolinate. L-Aspartate 4-semialdehyde + Pyruvate <=> (2S,4S)-4-Hydroxy-2,3,4,5-tetrahydrodipicolinate + H2O (R10147, EC 4.3.3.7). Catalysed by 4-hydroxy-tetrahydrodipicolinate synthase: dapA (AZKH_3520), dapA (AZKH_p0505).
- (2S,4S)-4-Hydroxy-2,3,4,5-tetrahydrodipicolinate => 2,3,4,5-Tetrahydrodipicolinate. 2,3,4,5-Tetrahydrodipicolinate + NAD+ + H2O <=> (2S,4S)-4-Hydroxy-2,3,4,5-tetrahydrodipicolinate + NADH + H+ (R04198, EC 1.17.1.8). Catalysed by 4-hydroxy-tetrahydrodipicolinate reductase: dapB (AZKH_3083).
- (2S,4S)-4-Hydroxy-2,3,4,5-tetrahydrodipicolinate => 2,3,4,5-Tetrahydrodipicolinate. 2,3,4,5-Tetrahydrodipicolinate + NADP+ + H2O <=> (2S,4S)-4-Hydroxy-2,3,4,5-tetrahydrodipicolinate + NADPH + H+ (R04199, EC 1.17.1.8). Catalysed by 4-hydroxy-tetrahydrodipicolinate reductase: dapB.

[Other genes on the map]
- asd (AZKH_3113): aspartate-semialdehyde dehydrogenase [K00133; EC 1.2.1.11]
